Pathway: Metabolic pathways - Mesorhizobium sp. J8 (part 4 of 9)
KEGG pathway mesj01100
Organism: Mesorhizobium sp. J8 (Prokaryotes > Bacteria > Alphaproteobacteria > Mesorhizobium)
Projected from a reference pathway through KEGG orthologs, so not all of it need apply to this organism.

## Cobalamin biosynthesis, anaerobic, uroporphyrinogen III => sirohydrochlorin => cobyrinate a,c-diamide (module M00924, partly present)
(5) Cobalt-factor III <=> Cobalt-precorrin 4. S-Adenosyl-L-methionine + Cobalt-factor III + Reduced acceptor <=> S-Adenosyl-L-homocysteine + Cobalt-precorrin 4 + Acceptor (R11580, EC 2.1.1.272). Catalysed by precorrin-3B C17-methyltransferase / cobalt-factor III methyltransferase: MJ8_41440.
(6) Cobalt-precorrin 4 <=> Cobalt-precorrin 5A. Cobalt-precorrin 4 + S-Adenosyl-L-methionine <=> Cobalt-precorrin 5A + S-Adenosyl-L-homocysteine (R05810, EC 2.1.1.271). Catalysed by precorrin-4/cobalt-precorrin-4 C11-methyltransferase: MJ8_41480.
(7) Cobalt-precorrin 5A <=> Cobalt-precorrin 5B. Cobalt-precorrin 5A + H2O <=> Cobalt-precorrin 5B + Acetaldehyde (R07772, EC 3.7.1.12). Catalysed by cobalt-precorrin 5A hydrolase: MJ8_41470.
(8) Cobalt-precorrin 5B <=> Cobalt-precorrin 6. Reaction R07773. No gene is listed for this step.
(9) Cobalt-precorrin 6 <=> Cobalt-dihydro-precorrin 6. Cobalt-precorrin 6 + NADH + H+ <=> Cobalt-dihydro-precorrin 6 + NAD+ (R05812, EC 1.3.1.106). Catalysed by precorrin-6A/cobalt-precorrin-6A reductase: MJ8_41450.
(10) Cobalt-dihydro-precorrin 6 <=> Cobalt-precorrin 7. Cobalt-dihydro-precorrin 6 + S-Adenosyl-L-methionine <=> Cobalt-precorrin 7 + S-Adenosyl-L-homocysteine + CO2 (R07774, EC 2.1.1.196). Catalysed by precorrin-6B C5,15-methyltransferase / cobalt-precorrin-6B C5,C15-methyltransferase: MJ8_41460.
(11) Cobalt-precorrin 7 <=> Cobalt-precorrin 8. Cobalt-precorrin 7 + S-Adenosyl-L-methionine <=> Cobalt-precorrin 8 + S-Adenosyl-L-homocysteine (R07775, EC 2.1.1.289). Catalysed by precorrin-6B C5,15-methyltransferase / cobalt-precorrin-6B C5,C15-methyltransferase: MJ8_41460.
(12) Cobalt-precorrin 8 <=> Cobyrinate (R05814, EC 5.4.99.60). Catalysed by precorrin-8X/cobalt-precorrin-8 methylmutase: MJ8_41420.
(13) Cobyrinate <=> Cob(II)yrinate a,c diamide. Cobyrinate + 2 L-Glutamine + 2 ATP + 2 H2O <=> Cob(II)yrinate a,c diamide + 2 L-Glutamate + 2 ADP + 2 Orthophosphate (R05815, EC 6.3.5.11). Catalysed by cobyrinic acid a,c-diamide synthase: MJ8_41500.

## Heme biosynthesis, plants and bacteria, glutamate => heme (module M00121, partly present)
(1) L-Glutamate <=> L-Glutamyl-tRNA(Glu). tRNA(Glu) + L-Glutamate + ATP <=> L-Glutamyl-tRNA(Glu) + Diphosphate + AMP (R05578, EC 6.1.1.17). Catalysed by glutamyl-tRNA synthetase: MJ8_34540, MJ8_36060.
(2) L-Glutamyl-tRNA(Glu) <=> (S)-4-Amino-5-oxopentanoate. Reaction R04109. No gene is listed for this step.
(3) (S)-4-Amino-5-oxopentanoate <=> 5-Aminolevulinate. 5-Aminolevulinate <=> (S)-4-Amino-5-oxopentanoate (R02272, EC 5.4.3.8). Catalysed by glutamate-1-semialdehyde 2,1-aminomutase: MJ8_04470, MJ8_10950, MJ8_24950, MJ8_45590.
(4) 5-Aminolevulinate <=> Porphobilinogen. 2 5-Aminolevulinate <=> Porphobilinogen + 2 H2O (R00036, EC 4.2.1.24). Catalysed by porphobilinogen synthase: MJ8_30930.
(5) Porphobilinogen <=> Hydroxymethylbilane. 4 Porphobilinogen + H2O <=> Hydroxymethylbilane + 4 Ammonia (R00084, EC 2.5.1.61). Catalysed by hydroxymethylbilane synthase: MJ8_62070.
(6) Hydroxymethylbilane <=> Uroporphyrinogen III. Hydroxymethylbilane <=> Uroporphyrinogen III + H2O (R03165, EC 4.2.1.75). Catalysed by uroporphyrinogen-III synthase: MJ8_62060.
(7) Uroporphyrinogen III <=> Coproporphyrinogen III. Uroporphyrinogen III <=> Coproporphyrinogen III + 4 CO2 (R03197, EC 4.1.1.37). Catalysed by uroporphyrinogen decarboxylase: MJ8_63840.
(8) Coproporphyrinogen III <=> Protoporphyrinogen IX. Coproporphyrinogen III + Oxygen <=> Protoporphyrinogen IX + 2 CO2 + 2 H2O (R03220, EC 1.3.3.3). Catalysed by coproporphyrinogen III oxidase: MJ8_50730. Alternatively: Coproporphyrinogen III + 2 S-Adenosyl-L-methionine <=> Protoporphyrinogen IX + 2 CO2 + 2 L-Methionine + 2 5'-Deoxyadenosine (R06895, EC 1.3.98.3). Catalysed by oxygen-independent coproporphyrinogen III oxidase: MJ8_15130, MJ8_15360, MJ8_46340.
(9) Protoporphyrinogen IX <=> Protoporphyrin. Protoporphyrinogen IX + 3 Acceptor <=> Protoporphyrin + 3 Reduced acceptor (R12605, EC 1.3.99.-). Catalysed by protoporphyrinogen IX oxidase: MJ8_63830.
(10) Protoporphyrin <=> Heme. Protoporphyrin + Fe2+ <=> Heme + 2 H+ (R00310, EC 4.98.1.1). Catalysed by protoporphyrin/coproporphyrin ferrochelatase: MJ8_53200.

## KDO2-lipid A biosynthesis, Raetz pathway, LpxL-LpxM type (module M00060, partly present)
(1) UDP-N-acetyl-alpha-D-glucosamine <=> UDP-3-O-(3-hydroxytetradecanoyl)-N-acetylglucosamine. (3R)-3-Hydroxytetradecanoyl-[acyl-carrier protein] + UDP-N-acetyl-alpha-D-glucosamine <=> Acyl-carrier protein + UDP-3-O-(3-hydroxytetradecanoyl)-N-acetylglucosamine (R04567, EC 2.3.1.129). Catalysed by UDP-N-acetylglucosamine acyltransferase: MJ8_34580.
(2) UDP-3-O-(3-hydroxytetradecanoyl)-N-acetylglucosamine <=> UDP-3-O-(3-hydroxytetradecanoyl)-D-glucosamine. UDP-3-O-(3-hydroxytetradecanoyl)-N-acetylglucosamine + H2O <=> UDP-3-O-(3-hydroxytetradecanoyl)-D-glucosamine + Acetate (R04587, EC 3.5.1.108). Catalysed by UDP-3-O-[3-hydroxymyristoyl] N-acetylglucosamine deacetylase: MJ8_42660.
(3) UDP-3-O-(3-hydroxytetradecanoyl)-D-glucosamine <=> UDP-2,3-bis(3-hydroxytetradecanoyl)glucosamine. UDP-3-O-(3-hydroxytetradecanoyl)-D-glucosamine + (3R)-3-Hydroxytetradecanoyl-[acyl-carrier protein] <=> UDP-2,3-bis(3-hydroxytetradecanoyl)glucosamine + Acyl-carrier protein (R04550, EC 2.3.1.191). Catalysed by UDP-3-O-[3-hydroxymyristoyl] glucosamine N-acyltransferase: MJ8_34600.
(4) UDP-2,3-bis(3-hydroxytetradecanoyl)glucosamine <=> Lipid X. UDP-2,3-bis(3-hydroxytetradecanoyl)glucosamine + H2O <=> UMP + Lipid X (R04549, EC 3.6.1.54). Catalysed by UDP-2,3-diacylglucosamine hydrolase: MJ8_34570.
(5) UDP-2,3-bis(3-hydroxytetradecanoyl)glucosamine + Lipid X <=> Lipid A disaccharide. UDP-2,3-bis(3-hydroxytetradecanoyl)glucosamine + Lipid X <=> UDP + Lipid A disaccharide (R04606, EC 2.4.1.182). Catalysed by lipid-A-disaccharide synthase: MJ8_34560.
(6) Lipid A disaccharide <=> 2,3,2'3'-Tetrakis(3-hydroxytetradecanoyl)-D-glucosaminyl-1,6-beta-D-glucosamine 1,4'-bisphosphate. ATP + Lipid A disaccharide <=> ADP + 2,3,2'3'-Tetrakis(3-hydroxytetradecanoyl)-D-glucosaminyl-1,6-beta-D-glucosamine 1,4'-bisphosphate (R04657, EC 2.7.1.130). Catalysed by tetraacyldisaccharide 4'-kinase: MJ8_28260.
(7) 2,3,2'3'-Tetrakis(3-hydroxytetradecanoyl)-D-glucosaminyl-1,6-beta-D-glucosamine 1,4'-bisphosphate <=> 3-Deoxy-D-manno-octulosonyl-lipid IV(A). 2,3,2'3'-Tetrakis(3-hydroxytetradecanoyl)-D-glucosaminyl-1,6-beta-D-glucosamine 1,4'-bisphosphate + CMP-3-deoxy-D-manno-octulosonate <=> 3-Deoxy-D-manno-octulosonyl-lipid IV(A) + CMP (R04658, EC 2.4.99.12). Catalysed by 3-deoxy-D-manno-octulosonic-acid transferase: MJ8_28250.
(8) 3-Deoxy-D-manno-octulosonyl-lipid IV(A) <=> KDO2-lipid IVA. 3-Deoxy-D-manno-octulosonyl-lipid IV(A) + CMP-3-deoxy-D-manno-octulosonate <=> KDO2-lipid IVA + CMP (R05074, EC 2.4.99.13). Catalysed by 3-deoxy-D-manno-octulosonic-acid transferase: MJ8_28250.
(9) KDO2-lipid IVA <=> Lauroyl-KDO2-lipid IV(A). Dodecanoyl-[acyl-carrier protein] + KDO2-lipid IVA <=> Lauroyl-KDO2-lipid IV(A) + Acyl-carrier protein (R05146, EC 2.3.1.241). Catalysed by Kdo2-lipid IVA lauroyltransferase/acyltransferase: MJ8_39950.
(10) Lauroyl-KDO2-lipid IV(A) <=> KDO2-lipid A. Reaction R05075. No gene is listed for this step.

## Methionine biosynthesis, aspartate => homoserine => methionine (module M00017, partly present)
(1) L-Aspartate <=> 4-Phospho-L-aspartate. Reaction R00480 (MJ8_56540), as in step 1 of module M00016.
(2) 4-Phospho-L-aspartate <=> L-Aspartate 4-semialdehyde. Reaction R02291 (MJ8_63190), as in step 2 of module M00016.
(3) L-Aspartate 4-semialdehyde <=> L-Homoserine. Reaction R01773 (MJ8_38420), as in step 3 of module M00018. Alternatively: Reaction R01775 (MJ8_38420), as in step 3 of module M00018.
(4) L-Homoserine <=> O-Succinyl-L-homoserine. Succinyl-CoA + L-Homoserine <=> CoA + O-Succinyl-L-homoserine (R01777, EC 2.3.1.46). Catalysed by homoserine O-acetyltransferase/O-succinyltransferase: MJ8_57370.
(5) O-Succinyl-L-homoserine <=> L-Cystathionine. Reaction R03260. No gene is listed for this step.
(6) From the product of step 3: L-Homoserine <=> O-Phospho-L-homoserine. Reaction R01771 (MJ8_19610), as in step 4 of module M00018.
(7) O-Phospho-L-homoserine <=> L-Cystathionine. Reaction R13363. No gene is listed for this step.
(8) L-Cystathionine <=> L-Homocysteine. L-Cystathionine + H2O <=> L-Homocysteine + Ammonia + Pyruvate (R01286, EC 4.4.1.13). Catalysed by cysteine-S-conjugate beta-lyase: MJ8_27200.
(9) L-Homocysteine <=> L-Methionine. 5-Methyltetrahydrofolate + L-Homocysteine <=> Tetrahydrofolate + L-Methionine (R00946, EC 2.1.1.13). Catalysed by 5-methyltetrahydrofolate--homocysteine methyltransferase: MJ8_40230, MJ8_40390. Alternatively: 5-Methyltetrahydropteroyltri-L-glutamate + L-Homocysteine <=> Tetrahydropteroyltri-L-glutamate + L-Methionine (R04405, EC 2.1.1.14). Catalysed by 5-methyltetrahydropteroyltriglutamate--homocysteine methyltransferase: MJ8_14990.

## Cobalamin biosynthesis, cobyrinate a,c-diamide => cobalamin (module M00122, partly present)
(1) Cob(II)yrinate a,c diamide <=> Adenosyl cobyrinate a,c diamide. 2 ATP + 2 Cob(II)yrinate a,c diamide + [Reduced NADPH---hemoprotein reductase] <=> 2 Triphosphate + 2 Adenosyl cobyrinate a,c diamide + [Oxidized NADPH---hemoprotein reductase] (R12184, EC 2.5.1.17). Catalysed by cob(I)alamin adenosyltransferase: MJ8_56940; cob(I)alamin adenosyltransferase: MJ8_40960.
(2) Adenosyl cobyrinate a,c diamide <=> Adenosyl cobyrinate hexaamide. Adenosyl cobyrinate a,c diamide + 4 L-Glutamine + 4 ATP + 4 H2O <=> Adenosyl cobyrinate hexaamide + 4 L-Glutamate + 4 Orthophosphate + 4 ADP (R05225, EC 6.3.5.10). Catalysed by adenosylcobyric acid synthase: MJ8_40070.
(3) Adenosyl cobyrinate hexaamide <=> Adenosyl cobinamide. ATP + Adenosyl cobyrinate hexaamide + (R)-1-Aminopropan-2-ol <=> ADP + Orthophosphate + Adenosyl cobinamide (R07302, EC 6.3.1.10). Catalysed by cobalamin biosynthesis protein CobC: MJ8_40940; adenosylcobinamide-phosphate synthase: MJ8_40950.
(4) Adenosyl cobinamide <=> Adenosyl cobinamide phosphate. Adenosyl cobinamide + ATP <=> Adenosyl cobinamide phosphate + ADP (R05221, EC 2.7.1.156). Catalysed by adenosylcobinamide kinase / adenosylcobinamide-phosphate guanylyltransferase: MJ8_40970. Alternatively: Adenosyl cobinamide + GTP <=> Adenosyl cobinamide phosphate + GDP (R06558, EC 2.7.1.156). Catalysed by adenosylcobinamide kinase / adenosylcobinamide-phosphate guanylyltransferase: MJ8_40970.
Alternative to steps 3-4: Adenosyl cobyrinate hexaamide <=> Adenosyl cobinamide phosphate. Adenosyl cobyrinate hexaamide + D-1-Aminopropan-2-ol O-phosphate + ATP <=> Adenosyl cobinamide phosphate + ADP + Orthophosphate (R06529, EC 6.3.1.10). Catalysed by cobalamin biosynthesis protein CobC: MJ8_40940; adenosylcobinamide-phosphate synthase: MJ8_40950.
(5) Adenosyl cobinamide phosphate <=> Adenosine-GDP-cobinamide. Adenosyl cobinamide phosphate + GTP <=> Adenosine-GDP-cobinamide + Diphosphate (R05222, EC 2.7.7.62). Catalysed by adenosylcobinamide kinase / adenosylcobinamide-phosphate guanylyltransferase: MJ8_40970.
(6) New starting compound: Dimethylbenzimidazole <=> N1-(5-Phospho-alpha-D-ribosyl)-5,6-dimethylbenzimidazole. Nicotinate D-ribonucleotide + Dimethylbenzimidazole <=> Nicotinate + N1-(5-Phospho-alpha-D-ribosyl)-5,6-dimethylbenzimidazole + H+ (R04148, EC 2.4.2.21). Catalysed by nicotinate-nucleotide--dimethylbenzimidazole phosphoribosyltransferase: MJ8_34330, MJ8_41520.
(7) N1-(5-Phospho-alpha-D-ribosyl)-5,6-dimethylbenzimidazole <=> alpha-Ribazole. Reaction R04594. No gene is listed for this step.
(8) Adenosine-GDP-cobinamide + alpha-Ribazole <=> Cobamide coenzyme. Cobamide coenzyme + GMP <=> Adenosine-GDP-cobinamide + alpha-Ribazole (R05223, EC 2.7.8.26). Catalysed by adenosylcobinamide-GDP ribazoletransferase: MJ8_41510.

## Photorespiration (module M00532, partly present)
(1) D-Ribulose 1,5-bisphosphate <=> 2-Phosphoglycolate + 3-Phospho-D-glycerate. Reaction R03140. No gene is listed for this step.
(2) 2-Phosphoglycolate <=> Glycolate. 2-Phosphoglycolate + H2O <=> Glycolate + Orthophosphate (R01334, EC 3.1.3.18). Catalysed by phosphoglycolate phosphatase: MJ8_07220, MJ8_33960.
(3) Glycolate + Oxygen <=> Glyoxylate + Hydrogen peroxide (R00475, EC 1.1.3.15). Catalysed by glycolate dehydrogenase FAD-linked subunit: MJ8_12480; glycolate dehydrogenase FAD-binding subunit: MJ8_12490; glycolate dehydrogenase iron-sulfur subunit: MJ8_12500.
(4) Hydrogen peroxide => Oxygen. 2 Hydrogen peroxide <=> Oxygen + 2 H2O (R00009, EC 1.11.1.6). Catalysed by catalase: MJ8_17010.
(5) From the product of step 3: Glyoxylate + L-Glutamate <=> 2-Oxoglutarate + Glycine. Glycine + 2-Oxoglutarate <=> Glyoxylate + L-Glutamate (R00372, EC 2.6.1.44). Catalysed by alanine-glyoxylate transaminase / serine-glyoxylate transaminase / serine-pyruvate transaminase: MJ8_41060.
Alternative to step 5: Glyoxylate <=> Glycine. L-Alanine + Glyoxylate <=> Pyruvate + Glycine (R00369, EC 2.6.1.44). Catalysed by alanine-glyoxylate transaminase / serine-glyoxylate transaminase / serine-pyruvate transaminase: MJ8_41060.
(6) Glycine <=> L-Serine. Reaction R00945 (MJ8_15030, MJ8_31090), as in step 1 of module M00140.
(7) L-Serine + Glyoxylate <=> Hydroxypyruvate + Glycine (R00588, EC 2.6.1.45). Catalysed by alanine-glyoxylate transaminase / serine-glyoxylate transaminase / serine-pyruvate transaminase: MJ8_41060.
(8) Hydroxypyruvate <=> D-Glycerate. D-Glycerate + NAD+ <=> Hydroxypyruvate + NADH + H+ (R01388, EC 1.1.1.26, 1.1.1.81). Catalysed by glyoxylate reductase: MJ8_08360; glyoxylate/hydroxypyruvate reductase: MJ8_07710. Alternatively: D-Glycerate + NADP+ <=> Hydroxypyruvate + NADPH + H+ (R01392, EC 1.1.1.79, 1.1.1.81). Catalysed by glyoxylate/hydroxypyruvate reductase: MJ8_07710.
(9) D-Glycerate <=> 3-Phospho-D-glycerate. Reaction R01514. No gene is listed for this step.
(10) From the product of step 7: Glycine <=> Ammonia. Reaction R01221 (MJ8_38090, MJ8_33400, MJ8_62510, MJ8_63710, MJ8_38070, MJ8_38080), as in step 4 of module M00621.

## Riboflavin biosynthesis, plants and bacteria, GTP => riboflavin/FMN/FAD (module M00125, partly present)
(1) GTP <=> 2,5-Diamino-6-(5-phospho-D-ribosylamino)pyrimidin-4(3H)-one. GTP + 4 H2O <=> Formate + 2,5-Diamino-6-(5-phospho-D-ribosylamino)pyrimidin-4(3H)-one + 2 Orthophosphate (R00425, EC 3.5.4.25). Catalysed by 3,4-dihydroxy 2-butanone 4-phosphate synthase / GTP cyclohydrolase II: MJ8_19320.
(2) 2,5-Diamino-6-(5-phospho-D-ribosylamino)pyrimidin-4(3H)-one <=> 5-Amino-6-(5'-phosphoribosylamino)uracil. 2,5-Diamino-6-(5-phospho-D-ribosylamino)pyrimidin-4(3H)-one + H2O <=> 5-Amino-6-(5'-phosphoribosylamino)uracil + Ammonia (R03459, EC 3.5.4.26). Catalysed by diaminohydroxyphosphoribosylaminopyrimidine deaminase / 5-amino-6-(5-phosphoribosylamino)uracil reductase: MJ8_31120.
(3) 5-Amino-6-(5'-phosphoribosylamino)uracil <=> 5-Amino-6-(5'-phospho-D-ribitylamino)uracil. 5-Amino-6-(5'-phospho-D-ribitylamino)uracil + NADP+ <=> 5-Amino-6-(5'-phosphoribosylamino)uracil + NADPH + H+ (R03458, EC 1.1.1.193). Catalysed by diaminohydroxyphosphoribosylaminopyrimidine deaminase / 5-amino-6-(5-phosphoribosylamino)uracil reductase: MJ8_31120.
(4) 5-Amino-6-(5'-phospho-D-ribitylamino)uracil <=> 5-Amino-6-(1-D-ribitylamino)uracil. Reaction R07280. No gene is listed for this step.
(5) New starting compound: D-Ribulose 5-phosphate <=> L-3,4-Dihydroxybutan-2-one 4-phosphate. D-Ribulose 5-phosphate <=> L-3,4-Dihydroxybutan-2-one 4-phosphate + Formate (R07281, EC 4.1.99.12). Catalysed by 3,4-dihydroxy 2-butanone 4-phosphate synthase / GTP cyclohydrolase II: MJ8_19320.
(6) 5-Amino-6-(1-D-ribitylamino)uracil + L-3,4-Dihydroxybutan-2-one 4-phosphate <=> 6,7-Dimethyl-8-(D-ribityl)lumazine. 5-Amino-6-(1-D-ribitylamino)uracil + L-3,4-Dihydroxybutan-2-one 4-phosphate <=> 6,7-Dimethyl-8-(D-ribityl)lumazine + 2 H2O + Orthophosphate (R04457, EC 2.5.1.78). Catalysed by 6,7-dimethyl-8-ribityllumazine synthase: MJ8_17860, MJ8_31150.
(7) 6,7-Dimethyl-8-(D-ribityl)lumazine <=> Riboflavin. 2 6,7-Dimethyl-8-(D-ribityl)lumazine <=> Riboflavin + 5-Amino-6-(1-D-ribitylamino)uracil (R00066, EC 2.5.1.9). Catalysed by riboflavin synthase: MJ8_31130.
(8) Riboflavin <=> FMN. ATP + Riboflavin <=> ADP + FMN (R00549, EC 2.7.1.26). Catalysed by riboflavin kinase / FMN adenylyltransferase: MJ8_27760.
(9) FMN <=> FAD. ATP + FMN <=> Diphosphate + FAD (R00161, EC 2.7.7.2). Catalysed by riboflavin kinase / FMN adenylyltransferase: MJ8_27760.

## Formaldehyde assimilation, serine pathway (module M00346, partly present)
(1) Glycine <=> L-Serine. Reaction R00945 (MJ8_15030, MJ8_31090), as in step 1 of module M00140.
(2) L-Serine <=> Hydroxypyruvate. Reaction R00588 (MJ8_41060), as in step 7 of module M00532.
(3) Hydroxypyruvate <=> D-Glycerate. Reaction R01388 (MJ8_08360, MJ8_07710), as in step 8 of module M00532.
(4) D-Glycerate <=> 2-Phospho-D-glycerate. D-Glycerate + ATP <=> 2-Phospho-D-glycerate + ADP (R08572, EC 2.7.1.165). Catalysed by glycerate 2-kinase: MJ8_04430.
(5) 2-Phospho-D-glycerate <=> Phosphoenolpyruvate. Reaction R00658 (MJ8_33340), as in step 9 of module M00001.
(6) Phosphoenolpyruvate <=> Oxaloacetate. Reaction R00345. No gene is listed for this step.
(7) Oxaloacetate <=> (S)-Malate. Reaction R00342 (MJ8_62610), as in step 10 of module M00009.
(8) (S)-Malate <=> L-Malyl-CoA. ATP + (S)-Malate + CoA <=> ADP + Orthophosphate + L-Malyl-CoA (R01256, EC 6.2.1.9). Catalysed by malate-CoA ligase subunit alpha: MJ8_41090; malate-CoA ligase subunit beta: MJ8_41080.
(9) L-Malyl-CoA <=> Glyoxylate. Reaction R00473 (MJ8_41070), as in step 5 of module M00012.
(10) Glyoxylate <=> Glycine. Reaction R00588 (MJ8_41060), as in step 7 of module M00532.

## Deoxyribonucleotide biosynthesis, ADP/GDP/CDP/UDP => dATP/dGTP/dCTP/dUTP (module M00053, partly present)
(1) ADP <=> dADP. dADP + Thioredoxin disulfide + H2O <=> Thioredoxin + ADP (R02017, EC 1.17.4.1). Catalysed by ribonucleoside-diphosphate reductase alpha chain: MJ8_36070.
(2) dADP <=> dATP. ATP + dADP <=> ADP + dATP (R01137, EC 2.7.4.6). Catalysed by nucleoside-diphosphate kinase: MJ8_22890.
(3) New starting compound: GDP <=> dGDP. dGDP + Thioredoxin disulfide + H2O <=> GDP + Thioredoxin (R02019, EC 1.17.4.1). Catalysed by ribonucleoside-diphosphate reductase alpha chain: MJ8_36070.
(4) dGDP <=> dGTP. ATP + dGDP <=> ADP + dGTP (R01857, EC 2.7.4.6). Catalysed by nucleoside-diphosphate kinase: MJ8_22890.
(5) New starting compound: CDP <=> dCDP. dCDP + Thioredoxin disulfide + H2O <=> Thioredoxin + CDP (R02024, EC 1.17.4.1). Catalysed by ribonucleoside-diphosphate reductase alpha chain: MJ8_36070.
(6) dCDP <=> dCTP. ATP + dCDP <=> ADP + dCTP (R02326, EC 2.7.4.6). Catalysed by nucleoside-diphosphate kinase: MJ8_22890.
(7) New starting compound: UDP <=> dUDP. dUDP + Thioredoxin disulfide + H2O <=> Thioredoxin + UDP (R02018, EC 1.17.4.1). Catalysed by ribonucleoside-diphosphate reductase alpha chain: MJ8_36070.
(8) dUDP <=> dUTP. ATP + dUDP <=> ADP + dUTP (R02331, EC 2.7.4.6). Catalysed by nucleoside-diphosphate kinase: MJ8_22890.

## Leucine degradation, leucine => acetoacetate + acetyl-CoA (module M00036, partly present)
(1) L-Leucine <=> 4-Methyl-2-oxopentanoate. L-Leucine + 2-Oxoglutarate <=> 4-Methyl-2-oxopentanoate + L-Glutamate (R01090, EC 2.6.1.42). Catalysed by branched-chain amino acid aminotransferase: MJ8_10170, MJ8_20620, MJ8_50280.
(2) 4-Methyl-2-oxopentanoate + Enzyme N6-(lipoyl)lysine => [Dihydrolipoyllysine-residue (2-methylpropanoyl)transferase] S-(3-methylbutanoyl)dihydrolipoyllysine. 4-Methyl-2-oxopentanoate + Thiamin diphosphate <=> 3-Methyl-1-hydroxybutyl-ThPP + CO2 (R07601, EC 1.2.4.4). Catalysed by 2-oxoisovalerate dehydrogenase E1 component subunit alpha: MJ8_63740; 2-oxoisovalerate dehydrogenase E1 component subunit beta: MJ8_63730; 2-oxoisovalerate dehydrogenase E1 component: MJ8_45490. Then: 3-Methyl-1-hydroxybutyl-ThPP + Enzyme N6-(lipoyl)lysine <=> [Dihydrolipoyllysine-residue (2-methylpropanoyl)transferase] S-(3-methylbutanoyl)dihydrolipoyllysine + Thiamin diphosphate (R07602, EC 1.2.4.4). Catalysed by 2-oxoisovalerate dehydrogenase E1 component subunit alpha: MJ8_63740; 2-oxoisovalerate dehydrogenase E1 component subunit beta: MJ8_63730; 2-oxoisovalerate dehydrogenase E1 component: MJ8_45490.
(3) [Dihydrolipoyllysine-residue (2-methylpropanoyl)transferase] S-(3-methylbutanoyl)dihydrolipoyllysine <=> 3-Methylbutanoyl-CoA + Enzyme N6-(dihydrolipoyl)lysine. 3-Methylbutanoyl-CoA + Enzyme N6-(dihydrolipoyl)lysine <=> CoA + [Dihydrolipoyllysine-residue (2-methylpropanoyl)transferase] S-(3-methylbutanoyl)dihydrolipoyllysine (R04097, EC 2.3.1.168). Catalysed by 2-oxoisovalerate dehydrogenase E2 component (dihydrolipoyl transacylase): MJ8_63720.
(4) Enzyme N6-(dihydrolipoyl)lysine <=> Enzyme N6-(lipoyl)lysine. Reaction R07618 (MJ8_33400, MJ8_62510, MJ8_63710), as in step 6 of module M00009.
(5) From the product of step 3: 3-Methylbutanoyl-CoA <=> 3-Methylcrotonyl-CoA. 3-Methylbutanoyl-CoA + FAD <=> 3-Methylcrotonyl-CoA + FADH2 (R04095, EC 1.3.8.4, 1.3.8.7). Catalysed by acyl-CoA dehydrogenase: MJ8_03830, MJ8_07360, MJ8_53760; isovaleryl-CoA dehydrogenase: MJ8_21180.
(6) 3-Methylcrotonyl-CoA <=> 3-Methylglutaconyl-CoA. ATP + 3-Methylcrotonyl-CoA + HCO3- <=> ADP + Orthophosphate + 3-Methylglutaconyl-CoA (R04138, EC 6.4.1.4). Catalysed by 3-methylcrotonyl-CoA carboxylase alpha subunit: MJ8_21130; 3-methylcrotonyl-CoA carboxylase beta subunit: MJ8_21160.
(7) 3-Methylglutaconyl-CoA <=> (S)-3-Hydroxy-3-methylglutaryl-CoA. Reaction R02085. No gene is listed for this step.
(8) (S)-3-Hydroxy-3-methylglutaryl-CoA <=> Acetoacetate. (S)-3-Hydroxy-3-methylglutaryl-CoA <=> Acetyl-CoA + Acetoacetate (R01360, EC 4.1.3.4). Catalysed by hydroxymethylglutaryl-CoA lyase: MJ8_12000.

## Ethylmalonyl pathway (module M00373, partly present)
(1) Acetyl-CoA <=> Acetoacetyl-CoA. Reaction R00238 (MJ8_08790, MJ8_17300, MJ8_20490, MJ8_59470), as in step 28 of module M00087.
(2) Acetoacetyl-CoA <=> (R)-3-Hydroxybutanoyl-CoA. (R)-3-Hydroxybutanoyl-CoA + NADP+ <=> Acetoacetyl-CoA + NADPH + H+ (R01977, EC 1.1.1.36). Catalysed by acetoacetyl-CoA reductase: MJ8_59480.
(3) (R)-3-Hydroxybutanoyl-CoA <=> Crotonoyl-CoA. Reaction R03027. No gene is listed for this step.
(4) Crotonoyl-CoA <=> (2S)-Ethylmalonyl-CoA. Reaction R09291. No gene is listed for this step.
(5) (2S)-Ethylmalonyl-CoA <=> (2R)-Ethylmalonyl-CoA (R09979, EC 5.1.99.1). Catalysed by methylmalonyl-CoA/ethylmalonyl-CoA epimerase: MJ8_41190.
(6) (2R)-Ethylmalonyl-CoA <=> (2S)-Methylsuccinyl-CoA. Reaction R09292. No gene is listed for this step.
(7) (2S)-Methylsuccinyl-CoA <=> 2-Methylfumaryl-CoA. Reaction R09293. No gene is listed for this step.
(8) 2-Methylfumaryl-CoA <=> L-erythro-3-Methylmalyl-CoA. Reaction R05076. No gene is listed for this step.
(9) L-erythro-3-Methylmalyl-CoA <=> Propanoyl-CoA + Glyoxylate. Propanoyl-CoA + Glyoxylate <=> L-erythro-3-Methylmalyl-CoA (R00934, EC 4.1.3.24). Catalysed by malyl-CoA/(S)-citramalyl-CoA lyase: MJ8_41070.
(10) Glyoxylate <=> L-Malyl-CoA. Reaction R00473 (MJ8_41070), as in step 5 of module M00012.
(11) L-Malyl-CoA <=> (S)-Malate. Reaction R10612. No gene is listed for this step.
(12) From the product of step 9: Propanoyl-CoA <=> (S)-Methylmalonyl-CoA. Reaction R01859 (MJ8_37970, MJ8_33130), as in step 1 of module M00741.
(13) (S)-Methylmalonyl-CoA <=> (R)-Methylmalonyl-CoA. Reaction R02765 (MJ8_41190), as in step 2 of module M00741.
(14) (R)-Methylmalonyl-CoA <=> Succinyl-CoA. Reaction R00833 (MJ8_20550, MJ8_20560), as in step 3 of module M00741.

## Pimeloyl-ACP biosynthesis, BioC-BioH pathway, malonyl-ACP => pimeloyl-ACP (module M00572, partly present)
(1) Malonyl-[acyl-carrier protein] <=> Malonyl-[acp] methyl ester. Reaction R09543. No gene is listed for this step.
(2) Malonyl-[acp] methyl ester <=> 3-Ketoglutaryl-[acp] methyl ester. Malonyl-[acp] methyl ester + Malonyl-[acyl-carrier protein] <=> 3-Ketoglutaryl-[acp] methyl ester + CO2 + Acyl-carrier protein (R10115, EC 2.3.1.179, 2.3.1.41). Catalysed by 3-oxoacyl-[acyl-carrier-protein] synthase I: MJ8_08310, MJ8_09950; 3-oxoacyl-[acyl-carrier-protein] synthase II: MJ8_22310, MJ8_39920, MJ8_39930.
(3) 3-Ketoglutaryl-[acp] methyl ester <=> 3-Hydroxyglutaryl-[acp] methyl ester. 3-Ketoglutaryl-[acp] methyl ester + NADPH + H+ <=> 3-Hydroxyglutaryl-[acp] methyl ester + NADP+ (R10116, EC 1.1.1.100). Catalysed by 3-oxoacyl-[acyl-carrier protein] reductase: MJ8_10110, MJ8_10960, MJ8_11620, MJ8_14680, MJ8_14740, MJ8_17440, MJ8_22290, MJ8_34070, MJ8_36030, MJ8_44650, MJ8_51190, MJ8_51910, MJ8_57920.
(4) 3-Hydroxyglutaryl-[acp] methyl ester <=> Enoylglutaryl-[acp] methyl ester. 3-Hydroxyglutaryl-[acp] methyl ester <=> Enoylglutaryl-[acp] methyl ester + H2O (R10117, EC 4.2.1.59). Catalysed by 3-hydroxyacyl-[acyl-carrier-protein] dehydratase: MJ8_34590.
(5) Enoylglutaryl-[acp] methyl ester <=> Glutaryl-[acp] methyl ester. Enoylglutaryl-[acp] methyl ester + NADPH + H+ <=> Glutaryl-[acp] methyl ester + NADP+ (R10118, EC 1.3.1.10). Catalysed by enoyl-[acyl-carrier protein] reductase I: MJ8_08300, MJ8_19280.
(6) Glutaryl-[acp] methyl ester <=> 3-Ketopimeloyl-[acp] methyl ester. Glutaryl-[acp] methyl ester + Malonyl-[acyl-carrier protein] <=> 3-Ketopimeloyl-[acp] methyl ester + CO2 + Acyl-carrier protein (R10119, EC 2.3.1.179, 2.3.1.41). Catalysed by 3-oxoacyl-[acyl-carrier-protein] synthase I: MJ8_08310, MJ8_09950; 3-oxoacyl-[acyl-carrier-protein] synthase II: MJ8_22310, MJ8_39920, MJ8_39930.
(7) 3-Ketopimeloyl-[acp] methyl ester <=> 3-Hydroxypimeloyl-[acp] methyl ester. 3-Ketopimeloyl-[acp] methyl ester + NADPH + H+ <=> 3-Hydroxypimeloyl-[acp] methyl ester + NADP+ (R10120, EC 1.1.1.100). Catalysed by 3-oxoacyl-[acyl-carrier protein] reductase: MJ8_10110, MJ8_10960, MJ8_11620, MJ8_14680, MJ8_14740, MJ8_17440, MJ8_22290, MJ8_34070, MJ8_36030, MJ8_44650, MJ8_51190, MJ8_51910, MJ8_57920.
(8) 3-Hydroxypimeloyl-[acp] methyl ester <=> Enoylpimeloyl-[acp] methyl ester. 3-Hydroxypimeloyl-[acp] methyl ester <=> Enoylpimeloyl-[acp] methyl ester + H2O (R10121, EC 4.2.1.59). Catalysed by 3-hydroxyacyl-[acyl-carrier-protein] dehydratase: MJ8_34590.
(9) Enoylpimeloyl-[acp] methyl ester <=> Pimeloyl-[acyl-carrier protein] methyl ester. Enoylpimeloyl-[acp] methyl ester + NADPH + H+ <=> Pimeloyl-[acyl-carrier protein] methyl ester + NADP+ (R10122, EC 1.3.1.10). Catalysed by enoyl-[acyl-carrier protein] reductase I: MJ8_08300, MJ8_19280.
(10) Pimeloyl-[acyl-carrier protein] methyl ester <=> Pimeloyl-[acyl-carrier protein]. Reaction R09725. No gene is listed for this step.

## C5 isoprenoid biosynthesis, non-mevalonate pathway (module M00096, partly present)
(1) D-Glyceraldehyde 3-phosphate + Pyruvate <=> 1-Deoxy-D-xylulose 5-phosphate. Pyruvate + D-Glyceraldehyde 3-phosphate <=> 1-Deoxy-D-xylulose 5-phosphate + CO2 (R05636, EC 2.2.1.7). Catalysed by 1-deoxy-D-xylulose-5-phosphate synthase: MJ8_19420.
(2) 1-Deoxy-D-xylulose 5-phosphate <=> 2-C-Methyl-D-erythritol 4-phosphate. Reaction R05688. No gene is listed for this step.
(3) 2-C-Methyl-D-erythritol 4-phosphate <=> 4-(Cytidine 5'-diphospho)-2-C-methyl-D-erythritol. 2-C-Methyl-D-erythritol 4-phosphate + CTP <=> 4-(Cytidine 5'-diphospho)-2-C-methyl-D-erythritol + Diphosphate (R05633, EC 2.7.7.60). Catalysed by 2-C-methyl-D-erythritol 4-phosphate cytidylyltransferase / 2-C-methyl-D-erythritol 2,4-cyclodiphosphate synthase: MJ8_33450.
(4) 4-(Cytidine 5'-diphospho)-2-C-methyl-D-erythritol <=> 2-Phospho-4-(cytidine 5'-diphospho)-2-C-methyl-D-erythritol. 4-(Cytidine 5'-diphospho)-2-C-methyl-D-erythritol + ATP <=> 2-Phospho-4-(cytidine 5'-diphospho)-2-C-methyl-D-erythritol + ADP (R05634, EC 2.7.1.148). Catalysed by 4-diphosphocytidyl-2-C-methyl-D-erythritol kinase: MJ8_18890.
(5) 2-Phospho-4-(cytidine 5'-diphospho)-2-C-methyl-D-erythritol <=> 2-C-Methyl-D-erythritol 2,4-cyclodiphosphate. 2-Phospho-4-(cytidine 5'-diphospho)-2-C-methyl-D-erythritol <=> 2-C-Methyl-D-erythritol 2,4-cyclodiphosphate + CMP (R05637, EC 4.6.1.12). Catalysed by 2-C-methyl-D-erythritol 4-phosphate cytidylyltransferase / 2-C-methyl-D-erythritol 2,4-cyclodiphosphate synthase: MJ8_33450.
(6) 2-C-Methyl-D-erythritol 2,4-cyclodiphosphate <=> 1-Hydroxy-2-methyl-2-butenyl 4-diphosphate. 2-C-Methyl-D-erythritol 2,4-cyclodiphosphate + 2 Reduced ferredoxin <=> 1-Hydroxy-2-methyl-2-butenyl 4-diphosphate + H2O + 2 Oxidized ferredoxin (R08689, EC 1.17.7.1). Catalysed by (E)-4-hydroxy-3-methylbut-2-enyl-diphosphate synthase: MJ8_59210. Alternatively: 1-Hydroxy-2-methyl-2-butenyl 4-diphosphate + H2O + Oxidized flavodoxin <=> 2-C-Methyl-D-erythritol 2,4-cyclodiphosphate + Reduced flavodoxin (R10859, EC 1.17.7.3). Catalysed by (E)-4-hydroxy-3-methylbut-2-enyl-diphosphate synthase: MJ8_59210.
(7) 1-Hydroxy-2-methyl-2-butenyl 4-diphosphate <=> Isopentenyl diphosphate. 1-Hydroxy-2-methyl-2-butenyl 4-diphosphate + 2 Reduced ferredoxin + 2 H+ <=> Isopentenyl diphosphate + 2 Oxidized ferredoxin + H2O (R05884, EC 1.17.7.4). Catalysed by 4-hydroxy-3-methylbut-2-en-1-yl diphosphate reductase: MJ8_19600.
(8) Isopentenyl diphosphate <=> Dimethylallyl diphosphate. Reaction R01123. No gene is listed for this step.

## De novo pyrimidine biosynthesis, glutamine (+ PRPP) => UMP (module M00051, partly present)
(1) L-Glutamine <=> Carbamoyl phosphate. 2 ATP + L-Glutamine + HCO3- + H2O <=> 2 ADP + Orthophosphate + L-Glutamate + Carbamoyl phosphate (R00575, EC 6.3.5.5). Catalysed by carbamoyl-phosphate synthase large subunit: MJ8_49500; carbamoyl-phosphate synthase small subunit: MJ8_49340.
(2) Carbamoyl phosphate <=> N-Carbamoyl-L-aspartate. Carbamoyl phosphate + L-Aspartate <=> Orthophosphate + N-Carbamoyl-L-aspartate (R01397, EC 2.1.3.2). Catalysed by aspartate carbamoyltransferase catalytic subunit: MJ8_35010.
(3) N-Carbamoyl-L-aspartate <=> (S)-Dihydroorotate. (S)-Dihydroorotate + H2O <=> N-Carbamoyl-L-aspartate (R01993, EC 3.5.2.3). Catalysed by dihydroorotase: MJ8_21620, MJ8_35020, MJ8_39390, MJ8_54580.
(4) (S)-Dihydroorotate <=> Orotate. (S)-Dihydroorotate + Quinone <=> Orotate + Hydroquinone (R01868, EC 1.3.5.2). Catalysed by dihydroorotate dehydrogenase: MJ8_09180.
(5) Orotate + 5-Phospho-alpha-D-ribose 1-diphosphate <=> Orotidine 5'-phosphate. Orotidine 5'-phosphate + Diphosphate <=> Orotate + 5-Phospho-alpha-D-ribose 1-diphosphate (R01870, EC 2.4.2.10). Catalysed by orotate phosphoribosyltransferase: MJ8_21380.
(6) Orotidine 5'-phosphate <=> UMP. Orotidine 5'-phosphate <=> UMP + CO2 (R00965, EC 4.1.1.23). Catalysed by orotidine-5'-phosphate decarboxylase: MJ8_00840.

## Pyrimidine deoxyribonucleotide biosynthesis, UDP => dTTP (module M00938, partly present)
(1) UDP <=> dUDP. Reaction R02018 (MJ8_36070), as in step 7 of module M00053.
(2) dUDP <=> dUTP. Reaction R02331 (MJ8_22890), as in step 8 of module M00053.
(3) dUTP <=> dUMP. dUTP + H2O <=> dUMP + Diphosphate (R02100, EC 3.6.1.23). Catalysed by dUTP diphosphatase: MJ8_06700.
(4) dUMP <=> dTMP. dUMP + 5,10-Methylenetetrahydrofolate <=> Dihydrofolate + dTMP (R02101, EC 2.1.1.45). Catalysed by thymidylate synthase: MJ8_42120.
(5) dTMP <=> dTDP. ATP + dTMP <=> ADP + dTDP (R02094, EC 2.7.4.9). Catalysed by dTMP kinase: MJ8_33690.
(6) dTDP <=> dTTP. ATP + dTDP <=> ADP + dTTP (R02093, EC 2.7.4.6). Catalysed by nucleoside-diphosphate kinase: MJ8_22890.
